AGORA2 Escherichia coli J53: Transport, periplasmatic (part 4 of 5)
Organism: Escherichia coli J53
1154 reactions.

689. Isosorbide 5-Mononitrate  diffusion extracellular to periplasm
   Isosorbide 5-Mononitrate [extracellular space] ⇌ Isosorbide 5-Mononitrate [periplasm]

690. Ketoprofen Glucuronide diffusion extracellular to periplasm
   Ketoprofen Glucuronide [extracellular space] ⇌ Ketoprofen Glucuronide [periplasm]

691. Glucuronate transport in via proton symport Ketoprofen Glucuronide, periplasmatic
   proton [periplasm] + Ketoprofen Glucuronide [periplasm] → proton [cytosol] + Ketoprofen Glucuronide [cytosol]

692. beta-glucuronidase reaction product export Ketoprofen (2-(3-Benzoylphenyl)Propionic Acid), periplasmatic
   Ketoprofen (2-(3-Benzoylphenyl)Propionic Acid) [cytosol] → Ketoprofen (2-(3-Benzoylphenyl)Propionic Acid) [periplasm]

693. Ketoprofen (2-(3-Benzoylphenyl)Propionic Acid) diffusion extracellular to periplasm
   Ketoprofen (2-(3-Benzoylphenyl)Propionic Acid) [extracellular space] ⇌ Ketoprofen (2-(3-Benzoylphenyl)Propionic Acid) [periplasm]

694. potassium diffusion extracellular to periplasm
   potassium [extracellular space] ⇌ potassium [periplasm]

695. potassium transport via uniport reversible (facilitated diffusion), periplasmatic
   potassium [periplasm] ⇌ potassium [cytosol]

696. potassium proton antiporter irreversible, periplasmatic
   proton [periplasm] + potassium [cytosol] → proton [cytosol] + potassium [periplasm]

697. Lactulose diffusion extracellular to periplasm
   Lactulose [extracellular space] ⇌ Lactulose [periplasm]

698. Lactulose transport via proton symport, periplasmatic
   proton [periplasm] + Lactulose [periplasm] ⇌ proton [cytosol] + Lactulose [cytosol]

699. D-lactate diffusion extracellular to periplasm
   D-lactate [extracellular space] ⇌ D-lactate [periplasm]

700. D-Lactate Transport via Proton Symport, periplasmatic
   proton [periplasm] + D-lactate [periplasm] ⇌ proton [cytosol] + D-lactate [cytosol]

701. L-lactate diffusion extracellular to periplasm
   L-lactate [extracellular space] ⇌ L-lactate [periplasm]

702. L-Lactate Reversible Transport via Proton Symport, periplasmatic
   proton [periplasm] + L-lactate [periplasm] ⇌ proton [cytosol] + L-lactate [cytosol]

703. Lactose diffusion extracellular to periplasm
   Lactose [extracellular space] ⇌ Lactose [periplasm]

704. lactose transport via ABC system (import), periplasmatic
   ATP [cytosol] + Water [cytosol] + Lactose [periplasm] → ADP [cytosol] + proton [cytosol] + Lactose [cytosol] + hydrogenphosphate [cytosol]

705. Lactose transport via proton symport, periplasmatic
   proton [periplasm] + Lactose [periplasm] ⇌ proton [cytosol] + Lactose [cytosol]

706. L-cysteate(1-) diffusion extracellular to periplasm
   L-cysteate(1-) [extracellular space] ⇌ L-cysteate(1-) [periplasm]

707. L-cysteate transport via ABC system, periplasmatic
   L-cysteate(1-) [periplasm] + ATP [cytosol] + Water [cytosol] → L-cysteate(1-) [cytosol] + ADP [cytosol] + proton [cytosol] + hydrogenphosphate [cytosol]

708. L-leucine diffusion extracellular to periplasm
   L-leucine [extracellular space] ⇌ L-leucine [periplasm]

709. L-leucine transport via ABC system, periplasmatic
   ATP [cytosol] + Water [cytosol] + L-leucine [periplasm] → ADP [cytosol] + proton [cytosol] + L-leucine [cytosol] + hydrogenphosphate [cytosol]

710. L-leucine reversible transport via proton symport, periplasmatic
   proton [periplasm] + L-leucine [periplasm] ⇌ proton [cytosol] + L-leucine [cytosol]

711. beta-glucuronidase reaction product export Losartan-E3174/ losartan-M6, periplasmatic
   Losartan-E3174/ losartan-M6 [cytosol] → Losartan-E3174/ losartan-M6 [periplasm]

712. Losartan-E3174/ losartan-M6 diffusion extracellular to periplasm
   Losartan-E3174/ losartan-M6 [extracellular space] ⇌ Losartan-E3174/ losartan-M6 [periplasm]

713. Losartan-N1-glucuronide diffusion extracellular to periplasm
   Losartan-N1-glucuronide [extracellular space] ⇌ Losartan-N1-glucuronide [periplasm]

714. Glucuronate transport in via proton symport Losartan-N1-glucuronide, periplasmatic
   proton [periplasm] + Losartan-N1-glucuronide [periplasm] → proton [cytosol] + Losartan-N1-glucuronide [cytosol]

715. Losartan-M4 (glucuronide derivative) diffusion extracellular to periplasm
   Losartan-M4 (glucuronide derivative) [extracellular space] ⇌ Losartan-M4 (glucuronide derivative) [periplasm]

716. Glucuronate transport in via proton symport Losartan-M4 (glucuronide derivative), periplasmatic
   proton [periplasm] + Losartan-M4 (glucuronide derivative) [periplasm] → proton [cytosol] + Losartan-M4 (glucuronide derivative) [cytosol]

717. Losartan-N2-glucuronide / Losartan-M7 diffusion extracellular to periplasm
   Losartan-N2-glucuronide / Losartan-M7 [extracellular space] ⇌ Losartan-N2-glucuronide / Losartan-M7 [periplasm]

718. Glucuronate transport in via proton symport Losartan-N2-glucuronide / Losartan-M7, periplasmatic
   proton [periplasm] + Losartan-N2-glucuronide / Losartan-M7 [periplasm] → proton [cytosol] + Losartan-N2-glucuronide / Losartan-M7 [cytosol]

719. beta-glucuronidase reaction product export Losartan, periplasmatic
   Losartan [cytosol] → Losartan [periplasm]

720. Losartan diffusion extracellular to periplasm
   Losartan [extracellular space] ⇌ Losartan [periplasm]

721. Glycodeoxycholic Acid diffusion extracellular to periplasm
   Glycodeoxycholic Acid [extracellular space] ⇌ Glycodeoxycholic Acid [periplasm]

722. Maltohexaose diffusion extracellular to periplasm
   Maltohexaose [extracellular space] ⇌ Maltohexaose [periplasm]

723. maltohexaose transport via ABC system, periplasmatic
   ATP [cytosol] + Water [cytosol] + Maltohexaose [periplasm] → ADP [cytosol] + proton [cytosol] + Maltohexaose [cytosol] + hydrogenphosphate [cytosol]

724. maltotriose diffusion extracellular to periplasm
   maltotriose [extracellular space] ⇌ maltotriose [periplasm]

725. Maltotriose transport via ABC system, periplasmatic, EC 3.6.3
   ATP [cytosol] + Water [cytosol] + maltotriose [periplasm] → ADP [cytosol] + proton [cytosol] + maltotriose [cytosol] + hydrogenphosphate [cytosol]

726. Maltose diffusion extracellular to periplasm
   Maltose [extracellular space] ⇌ Maltose [periplasm]

727. maltose transport via ABC system, periplasmatic, EC 3.6.3.19
   ATP [cytosol] + Water [cytosol] + Maltose [periplasm] → ADP [cytosol] + proton [cytosol] + Maltose [cytosol] + hydrogenphosphate [cytosol]

728. maltose transport via PEP:Pyr PTS, periplasmatic
   Maltose [periplasm] + Phosphoenolpyruvate [cytosol] → Maltose 6-phosphate [cytosol] + Pyruvate [cytosol]

729. (S)-malate(2-) diffusion extracellular to periplasm
   L-malate [extracellular space] ⇌ L-malate [periplasm]

730. Malate transport via proton symport (2 H), periplasmatic
   2 proton [periplasm] + L-malate [periplasm] → 2 proton [cytosol] + L-malate [cytosol]

731. L-malate reversible transport via proton symport, periplasmatic
   proton [periplasm] + L-malate [periplasm] ⇌ proton [cytosol] + L-malate [cytosol]

732. D-Mannose 6-phosphate diffusion extracellular to periplasm
   D-Mannose 6-phosphate [extracellular space] ⇌ D-Mannose 6-phosphate [periplasm]

733. Mannose-6-phosphate transport via phosphate antiport, periplasmatic
   D-Mannose 6-phosphate [periplasm] + 2 hydrogenphosphate [cytosol] → D-Mannose 6-phosphate [cytosol] + 2 hydrogenphosphate [periplasm]

734. mannotriose (beta-1,4) diffusion extracellular to periplasm
   mannotriose (beta-1,4) [extracellular space] ⇌ mannotriose (beta-1,4) [periplasm]

735. mannotriose transport via ABC transporter, periplasmatic
   ATP [cytosol] + Water [cytosol] + mannotriose (beta-1,4) [periplasm] → ADP [cytosol] + proton [cytosol] + mannotriose (beta-1,4) [cytosol] + hydrogenphosphate [cytosol]

736. D-Mannose diffusion extracellular to periplasm
   D-Mannose [extracellular space] ⇌ D-Mannose [periplasm]

737. mannose transport via ABC transporter, periplasmatic
   ATP [cytosol] + Water [cytosol] + D-Mannose [periplasm] → ADP [cytosol] + proton [cytosol] + D-Mannose [cytosol] + hydrogenphosphate [cytosol]

738. D-mannose transport via PEP:Pyr PTS, periplasmatic
   D-Mannose [periplasm] + Phosphoenolpyruvate [cytosol] → D-Mannose 6-phosphate [cytosol] + Pyruvate [cytosol]

739. Midazolam-Glucuronide diffusion extracellular to periplasm
   Midazolam-Glucuronide [extracellular space] ⇌ Midazolam-Glucuronide [periplasm]

740. Glucuronate transport in via proton symport Midazolam-glucuronide, periplasmatic
   proton [periplasm] + Midazolam-Glucuronide [periplasm] → proton [cytosol] + Midazolam-Glucuronide [cytosol]

741. Midazolam Glucuronide diffusion extracellular to periplasm
   Midazolam Glucuronide [extracellular space] ⇌ Midazolam Glucuronide [periplasm]

742. Glucuronate transport in via proton symport Midazolam Glucuronide, periplasmatic
   proton [periplasm] + Midazolam Glucuronide [periplasm] → proton [cytosol] + Midazolam Glucuronide [cytosol]

743. beta-glucuronidase reaction product export Midazolam, periplasmatic
   Midazolam [cytosol] → Midazolam [periplasm]

744. Midazolam diffusion extracellular to periplasm
   Midazolam [extracellular space] ⇌ Midazolam [periplasm]

745. Melibiose diffusion extracellular to periplasm
   Melibiose [extracellular space] ⇌ Melibiose [periplasm]

746. Melibiose transport in via symport, reversible, periplasmatic
   proton [periplasm] + Melibiose [periplasm] ⇌ proton [cytosol] + Melibiose [cytosol]

747. methanol diffusion extracellular to periplasm
   methanol [extracellular space] ⇌ methanol [periplasm]

748. Methanol Diffusion, periplasmatic
   methanol [periplasm] ⇌ methanol [cytosol]

749. L-methionyl-L-alanine diffusion extracellular to periplasm
   L-methionyl-L-alanine [extracellular space] ⇌ L-methionyl-L-alanine [periplasm]

750. L-methionyl-L-alanine transport via ABC system, periplasmatic
   ATP [cytosol] + Water [cytosol] + L-methionyl-L-alanine [periplasm] → ADP [cytosol] + proton [cytosol] + L-methionyl-L-alanine [cytosol] + hydrogenphosphate [cytosol]

751. L-methionine-R-sulfoxide diffusion extracellular to periplasm
   L-methionine-R-sulfoxide [extracellular space] ⇌ L-methionine-R-sulfoxide [periplasm]

752. L-methionine R-oxide transport via ABC system, periplasmatic
   ATP [cytosol] + Water [cytosol] + L-methionine-R-sulfoxide [periplasm] → ADP [cytosol] + proton [cytosol] + L-methionine-R-sulfoxide [cytosol] + hydrogenphosphate [cytosol]

753. L-Methionine Sulfoxide diffusion extracellular to periplasm
   L-Methionine Sulfoxide [extracellular space] ⇌ L-Methionine Sulfoxide [periplasm]

754. L-methionine S-oxide transport via ABC system, periplasmatic
   ATP [cytosol] + Water [cytosol] + L-Methionine Sulfoxide [periplasm] → ADP [cytosol] + proton [cytosol] + L-Methionine Sulfoxide [cytosol] + hydrogenphosphate [cytosol]

755. D-Methionine diffusion extracellular to periplasm
   D-Methionine [extracellular space] ⇌ D-Methionine [periplasm]

756. D-methionine transport via ABC system, periplasmatic
   ATP [cytosol] + Water [cytosol] + D-Methionine [periplasm] → ADP [cytosol] + proton [cytosol] + D-Methionine [cytosol] + hydrogenphosphate [cytosol]

757. L-methionine diffusion extracellular to periplasm
   L-methionine [extracellular space] ⇌ L-methionine [periplasm]

758. magnesium diffusion extracellular to periplasm
   magnesium [extracellular space] ⇌ magnesium [periplasm]

759. magnesium transport via ABC system, periplasmatic
   ATP [cytosol] + Water [cytosol] + magnesium [periplasm] → ADP [cytosol] + proton [cytosol] + magnesium [cytosol] + hydrogenphosphate [cytosol]

760. magnesium transport in/out via permease (no H+), periplasmatic
   magnesium [cytosol] ⇌ magnesium [periplasm]

761. Misonidazole Glucuronide diffusion extracellular to periplasm
   Misonidazole Glucuronide [extracellular space] ⇌ Misonidazole Glucuronide [periplasm]

762. Glucuronate transport in via proton symport Misonidazole Glucuronide, periplasmatic
   proton [periplasm] + Misonidazole Glucuronide [periplasm] → proton [cytosol] + Misonidazole Glucuronide [cytosol]

763. beta-glucuronidase reaction product export Misonidazole, periplasmatic
   Misonidazole [cytosol] → Misonidazole [periplasm]

764. Misonidazole diffusion extracellular to periplasm
   Misonidazole [extracellular space] ⇌ Misonidazole [periplasm]

765. Menaquinone Secretion/ Uptake (Menaquinone 8), periplasmatic
   Menaquinone 8 [cytosol] ⇌ Menaquinone 8 [periplasm]

766. Menaquinone 8 diffusion extracellular to periplasm
   Menaquinone 8 [extracellular space] ⇌ Menaquinone 8 [periplasm]

767. Mn2+ diffusion extracellular to periplasm
   Mn2+ [extracellular space] ⇌ Mn2+ [periplasm]

768. manganese transport in via proton symport, periplasmatic
   proton [periplasm] + Mn2+ [periplasm] → proton [cytosol] + Mn2+ [cytosol]

769. D-Mannitol diffusion extracellular to periplasm
   D-Mannitol [extracellular space] ⇌ D-Mannitol [periplasm]

770. mannitol transport via PEP:Pyr PTS, periplasmatic
   D-Mannitol [periplasm] + Phosphoenolpyruvate [cytosol] → D-Mannitol 1-phosphate [cytosol] + Pyruvate [cytosol]

771. 3-(n-Morpholino)Propanesulfonic Acid diffusion extracellular to periplasm
   3-(n-Morpholino)Propanesulfonic Acid [extracellular space] ⇌ 3-(n-Morpholino)Propanesulfonic Acid [periplasm]

772. MOPS transport via ABC system, periplasmatic
   ATP [cytosol] + Water [cytosol] + 3-(n-Morpholino)Propanesulfonic Acid [periplasm] → ADP [cytosol] + proton [cytosol] + 3-(n-Morpholino)Propanesulfonic Acid [cytosol] + hydrogenphosphate [cytosol]

773. Menaquinone 7 secretion, periplasmatic
   Menaquinone 7 [cytosol] → Menaquinone 7 [periplasm]

774. Menaquinone 7 diffusion extracellular to periplasm
   Menaquinone 7 [extracellular space] ⇌ Menaquinone 7 [periplasm]

775. Morphine 3-Glucuronide diffusion extracellular to periplasm
   Morphine 3-Glucuronide [extracellular space] ⇌ Morphine 3-Glucuronide [periplasm]

776. Glucuronate transport in via proton symport Morphine 3-Glucuronide, periplasmatic
   proton [periplasm] + Morphine 3-Glucuronide [periplasm] → proton [cytosol] + Morphine 3-Glucuronide [cytosol]

777. Morphine 6-Glucuronide diffusion extracellular to periplasm
   Morphine 6-Glucuronide [extracellular space] ⇌ Morphine 6-Glucuronide [periplasm]

778. Glucuronate transport in via proton symport Morphine 6-Glucuronide, periplasmatic
   proton [periplasm] + Morphine 6-Glucuronide [periplasm] → proton [cytosol] + Morphine 6-Glucuronide [cytosol]

779. beta-glucuronidase reaction product export Morphine, periplasmatic
   Morphine [cytosol] → Morphine [periplasm]

780. Morphine diffusion extracellular to periplasm
   Morphine [extracellular space] ⇌ Morphine [periplasm]

781. methanesulfonate diffusion extracellular to periplasm
   methanesulfonate [extracellular space] ⇌ methanesulfonate [periplasm]

782. methanesulfonate transport via ABC system (periplasm), periplasmatic
   ATP [cytosol] + Water [cytosol] + methanesulfonate [periplasm] → ADP [cytosol] + proton [cytosol] + methanesulfonate [cytosol] + hydrogenphosphate [cytosol]

783. Transport of Thf, Extracellular , periplasmatic
   5-Methyltetrahydrofolate [cytosol] → 5-Methyltetrahydrofolate [periplasm]

784. Metronidazole Beta-D-Glucuronide diffusion extracellular to periplasm
   Metronidazole Beta-D-Glucuronide [extracellular space] ⇌ Metronidazole Beta-D-Glucuronide [periplasm]

785. Glucuronate transport in via proton symport Metronidazole Beta-D-Glucuronide, periplasmatic
   proton [periplasm] + Metronidazole Beta-D-Glucuronide [periplasm] → proton [cytosol] + Metronidazole Beta-D-Glucuronide [cytosol]

786. beta-glucuronidase reaction product export Metronidazole, periplasmatic
   Metronidazole [cytosol] → Metronidazole [periplasm]

787. Metronidazole diffusion extracellular to periplasm
   Metronidazole [extracellular space] ⇌ Metronidazole [periplasm]

788. Sodium diffusion extracellular to periplasm
   Sodium [extracellular space] ⇌ Sodium [periplasm]

789. Nicotinic acid transport by proton symport reversible, periplasmatic
   proton [cytosol] + Nicotinate [cytosol] ⇌ proton [periplasm] + Nicotinate [periplasm]

790. Nicotinate diffusion extracellular to periplasm
   Nicotinate [extracellular space] ⇌ Nicotinate [periplasm]

791. Sodium Proton Antiporter (H:Na Is 1:1), periplasmatic
   proton [periplasm] + Sodium [cytosol] ⇌ proton [cytosol] + Sodium [periplasm]

792. Nicotinamide transport by proton symport reversible, periplasmatic
   proton [cytosol] + Nicotinamide [cytosol] ⇌ proton [periplasm] + Nicotinamide [periplasm]

793. Nicotinamide diffusion extracellular to periplasm
   Nicotinamide [extracellular space] ⇌ Nicotinamide [periplasm]

794. Nitrosochloramphenicol diffusion extracellular to periplasm
   Nitrosochloramphenicol [extracellular space] ⇌ Nitrosochloramphenicol [periplasm]

795. Transport of Ammonium ion, periplasmatic
   Ammonium [periplasm] ⇌ Ammonium [cytosol]

796. Ammonium diffusion extracellular to periplasm
   Ammonium [extracellular space] ⇌ Ammonium [periplasm]

797. NMN diffusion extracellular to periplasm
   NMN [extracellular space] ⇌ NMN [periplasm]

798. NMN permease, periplasmatic
   NMN [periplasm] → NMN [cytosol]

799. Nitrite diffusion extracellular to periplasm
   Nitrite [extracellular space] ⇌ Nitrite [periplasm]

800. nitrite transport in via proton symport, irreversible, periplasmatic
   proton [periplasm] + Nitrite [periplasm] → proton [cytosol] + Nitrite [cytosol]

801. nitrate transport in via nitrite antiport, periplasmatic
   Nitrite [cytosol] + Nitrate [periplasm] → Nitrite [periplasm] + Nitrate [cytosol]

802. Nitrate diffusion extracellular to periplasm
   Nitrate [extracellular space] ⇌ Nitrate [periplasm]

803. nitrate transport via ABC system, periplasmatic, EC 3.6.3.26
   ATP [cytosol] + Water [cytosol] + Nitrate [periplasm] → ADP [cytosol] + proton [cytosol] + Nitrate [cytosol] + hydrogenphosphate [cytosol]

804. Nisoldipine (M5) Glucuronide diffusion extracellular to periplasm
   Nisoldipine (M5) Glucuronide [extracellular space] ⇌ Nisoldipine (M5) Glucuronide [periplasm]

805. Glucuronate transport in via proton symport Nisoldipine (M5) Glucuronide, periplasmatic
   proton [periplasm] + Nisoldipine (M5) Glucuronide [periplasm] → proton [cytosol] + Nisoldipine (M5) Glucuronide [cytosol]

806. beta-glucuronidase reaction product export Nisoldipine (M5), periplasmatic
   Nisoldipine (M5) [cytosol] → Nisoldipine (M5) [periplasm]

807. Nisoldipine (M5) diffusion extracellular to periplasm
   Nisoldipine (M5) [extracellular space] ⇌ Nisoldipine (M5) [periplasm]

808. Norverapamil Glucuronide diffusion extracellular to periplasm
   Norverapamil Glucuronide [extracellular space] ⇌ Norverapamil Glucuronide [periplasm]

809. Glucuronate transport in via proton symport Norverapamil Glucuronide, periplasmatic
   proton [periplasm] + Norverapamil Glucuronide [periplasm] → proton [cytosol] + Norverapamil Glucuronide [cytosol]

810. Norverapamil diffusion extracellular to periplasm
   Norverapamil [extracellular space] ⇌ Norverapamil [periplasm]

811. Nitrazepam, Benzalin, Neozepam diffusion extracellular to periplasm
   Nitrazepam, Benzalin, Neozepam [extracellular space] ⇌ Nitrazepam, Benzalin, Neozepam [periplasm]

812. N-Hydroxylated Phenacetin Glucuronide diffusion extracellular to periplasm
   N-Hydroxylated Phenacetin Glucuronide [extracellular space] ⇌ N-Hydroxylated Phenacetin Glucuronide [periplasm]

813. Glucuronate transport in via proton symport N-Hydroxylated Phenacetin Glucuronide, periplasmatic
   N-Hydroxylated Phenacetin Glucuronide [periplasm] + proton [periplasm] → N-Hydroxylated Phenacetin Glucuronide [cytosol] + proton [cytosol]

814. beta-glucuronidase reaction product export N-Hydroxylated Phenacetin, periplasmatic
   N-Hydroxylated Phenacetin [cytosol] → N-Hydroxylated Phenacetin [periplasm]

815. N-Hydroxylated Phenacetin diffusion extracellular to periplasm
   N-Hydroxylated Phenacetin [extracellular space] ⇌ N-Hydroxylated Phenacetin [periplasm]

816. O2 transport in via diffusion, periplasmatic
   O2 [periplasm] → O2 [cytosol]

817. O2 diffusion extracellular to periplasm
   O2 [extracellular space] ⇌ O2 [periplasm]

818. octadecanoate (n-C18:0) diffusion extracellular to periplasm
   octadecanoate (n-C18:0) [extracellular space] ⇌ octadecanoate (n-C18:0) [periplasm]

819. Octadecanoate transport via proton symport, periplasmatic
   proton [periplasm] + octadecanoate (n-C18:0) [periplasm] → proton [cytosol] + octadecanoate (n-C18:0) [cytosol]

820. O-Desmethylepigalantamine Glucuronide diffusion extracellular to periplasm
   O-Desmethylepigalantamine Glucuronide [extracellular space] ⇌ O-Desmethylepigalantamine Glucuronide [periplasm]

821. Glucuronate transport in via proton symport O-Desmethylepigalantamine Glucuronide, periplasmatic
   proton [periplasm] + O-Desmethylepigalantamine Glucuronide [periplasm] → proton [cytosol] + O-Desmethylepigalantamine Glucuronide [cytosol]

822. beta-glucuronidase reaction product export O-Desmethylepigalantamine, periplasmatic
   O-Desmethylepigalantamine [cytosol] → O-Desmethylepigalantamine [periplasm]

823. O-Desmethylepigalantamine diffusion extracellular to periplasm
   O-Desmethylepigalantamine [extracellular space] ⇌ O-Desmethylepigalantamine [periplasm]

824. O-Desmethylgalantamine Glucuronide diffusion extracellular to periplasm
   O-Desmethylgalantamine Glucuronide [extracellular space] ⇌ O-Desmethylgalantamine Glucuronide [periplasm]

825. Glucuronate transport in via proton symport O-Desmethylgalantamine Glucuronide, periplasmatic
   proton [periplasm] + O-Desmethylgalantamine Glucuronide [periplasm] → proton [cytosol] + O-Desmethylgalantamine Glucuronide [cytosol]

826. beta-glucuronidase reaction product export O-Desmethylgalantamine, periplasmatic
   O-Desmethylgalantamine [cytosol] → O-Desmethylgalantamine [periplasm]

827. O-Desmethylgalantamine diffusion extracellular to periplasm
   O-Desmethylgalantamine [extracellular space] ⇌ O-Desmethylgalantamine [periplasm]

828. Etravarine Monohydroxylated Glucuronide (M7) diffusion extracellular to periplasm
   Etravarine Monohydroxylated Glucuronide (M7) [extracellular space] ⇌ Etravarine Monohydroxylated Glucuronide (M7) [periplasm]

829. Glucuronate transport in via proton symport Etravarine Monohydroxylated Glucuronide (M7), periplasmatic
   proton [periplasm] + Etravarine Monohydroxylated Glucuronide (M7) [periplasm] → proton [cytosol] + Etravarine Monohydroxylated Glucuronide (M7) [cytosol]

830. beta-glucuronidase reaction product export Etravarine Monohydroxylated (M1  M2  M3), periplasmatic
   Etravarine Monohydroxylated (M1, M2, M3) [cytosol] → Etravarine Monohydroxylated (M1, M2, M3) [periplasm]

831. Etravarine Monohydroxylated (M1, M2, M3) diffusion extracellular to periplasm
   Etravarine Monohydroxylated (M1, M2, M3) [extracellular space] ⇌ Etravarine Monohydroxylated (M1, M2, M3) [periplasm]

832. Phenobarbital O-Glucuronide diffusion extracellular to periplasm
   Phenobarbital O-Glucuronide [extracellular space] ⇌ Phenobarbital O-Glucuronide [periplasm]

833. Glucuronate transport in via proton symport Phenobarbital O-Glucuronide, periplasmatic
   proton [periplasm] + Phenobarbital O-Glucuronide [periplasm] → proton [cytosol] + Phenobarbital O-Glucuronide [cytosol]

834. beta-glucuronidase reaction product export P-Hydroxyphenobarbital, periplasmatic
   P-Hydroxyphenobarbital [cytosol] → P-Hydroxyphenobarbital [periplasm]

835. P-Hydroxyphenobarbital diffusion extracellular to periplasm
   P-Hydroxyphenobarbital [extracellular space] ⇌ P-Hydroxyphenobarbital [periplasm]

836. Oxalate secretion by diffusion, periplasmatic
   oxalate(2-) [cytosol] → oxalate(2-) [periplasm]

837. oxalate(2-) diffusion extracellular to periplasm
   oxalate(2-) [extracellular space] ⇌ oxalate(2-) [periplasm]

838. phenylacetate diffusion extracellular to periplasm
   phenylacetate [extracellular space] ⇌ phenylacetate [periplasm]

839. phenylacetate transport in via proton symporter, periplasmatic
   proton [periplasm] + phenylacetate [periplasm] ⇌ proton [cytosol] + phenylacetate [cytosol]

840. Lead diffusion extracellular to periplasm
   Lead [extracellular space] ⇌ Lead [periplasm]

841. Lead (Pb+2) ABC transporter, periplasmatic
   ATP [cytosol] + Water [cytosol] + Lead [cytosol] → ADP [cytosol] + proton [cytosol] + Lead [periplasm] + hydrogenphosphate [cytosol]

842. p-Cresol diffusion extracellular to periplasm
   p-Cresol [extracellular space] ⇌ p-Cresol [periplasm]

843. p-cresol transport via proton symport, periplasmatic
   proton [periplasm] + p-Cresol [periplasm] ⇌ proton [cytosol] + p-Cresol [cytosol]

844. Protoheme diffusion extracellular to periplasm
   Protoheme [extracellular space] ⇌ Protoheme [periplasm]

845. Heme transport via ABC system, periplasmatic
   ATP [cytosol] + Water [cytosol] + Protoheme [periplasm] → ADP [cytosol] + proton [cytosol] + Protoheme [cytosol] + hydrogenphosphate [cytosol]

846. L-phenylalanine diffusion extracellular to periplasm
   L-phenylalanine [extracellular space] ⇌ L-phenylalanine [periplasm]

847. L-phenylalanine transport via proton symport, periplasmatic
   proton [periplasm] + L-phenylalanine [periplasm] → proton [cytosol] + L-phenylalanine [cytosol]

848. Transport of L-Phenylalanine  via Diffusion, periplasmatic
   L-phenylalanine [periplasm] ⇌ L-phenylalanine [cytosol]

849. 3-(3-Hydroxyphenyl)Propionate Glucuronide diffusion extracellular to periplasm
   3-(3-Hydroxyphenyl)Propionate Glucuronide [extracellular space] ⇌ 3-(3-Hydroxyphenyl)Propionate Glucuronide [periplasm]

850. Glucuronate transport in via proton symport 3-(3-Hydroxyphenyl)Propionate Glucuronide, periplasmatic
   proton [periplasm] + 3-(3-Hydroxyphenyl)Propionate Glucuronide [periplasm] → proton [cytosol] + 3-(3-Hydroxyphenyl)Propionate Glucuronide [cytosol]

851. beta-glucuronidase reaction product export 3-(3-hydroxyphenyl)propionate, periplasmatic
   p-hydroxyphenylpropionic acid [cytosol] → p-hydroxyphenylpropionic acid [periplasm]

852. p-hydroxyphenylpropionic acid diffusion extracellular to periplasm
   p-hydroxyphenylpropionic acid [extracellular space] ⇌ p-hydroxyphenylpropionic acid [periplasm]

853. Phenacetin Glucuronide diffusion extracellular to periplasm
   Phenacetin Glucuronide [extracellular space] ⇌ Phenacetin Glucuronide [periplasm]

854. Glucuronate transport in via proton symport Phenacetin Glucuronide, periplasmatic
   proton [periplasm] + Phenacetin Glucuronide [periplasm] → proton [cytosol] + Phenacetin Glucuronide [cytosol]

855. Pimelate diffusion extracellular to periplasm
   Pimelate [extracellular space] ⇌ Pimelate [periplasm]

856. pimelate transport via diffusion, reversible, periplasmatic
   Pimelate [periplasm] ⇌ Pimelate [cytosol]

857. phosphate transport via ABC system, periplasmatic
   ATP [cytosol] + Water [cytosol] + hydrogenphosphate [periplasm] → ADP [cytosol] + proton [cytosol] + 2 hydrogenphosphate [cytosol]

858. PIt6b irreversible, periplasmatic
   proton [periplasm] + hydrogenphosphate [periplasm] → proton [cytosol] + hydrogenphosphate [cytosol]

859. PIt7ir, periplasmatic
   3 Sodium [periplasm] + hydrogenphosphate [periplasm] → 3 Sodium [cytosol] + hydrogenphosphate [cytosol]

860. hydrogenphosphate diffusion extracellular to periplasm
   hydrogenphosphate [extracellular space] ⇌ hydrogenphosphate [periplasm]

861. (R)-Pantothenate diffusion extracellular to periplasm
   (R)-Pantothenate [extracellular space] ⇌ (R)-Pantothenate [periplasm]

862. Pantothenate sodium symporter, periplasmatic
   Sodium [periplasm] + (R)-Pantothenate [periplasm] → Sodium [cytosol] + (R)-Pantothenate [cytosol]

863. Propionate transport via proton symport reversible, periplasmatic
   proton [cytosol] + Propionate [cytosol] ⇌ proton [periplasm] + Propionate [periplasm]

864. propionate diffusion extracellular to periplasm
   Propionate [extracellular space] ⇌ Propionate [periplasm]

865. Diphosphate exporter, periplasmatic
   Diphosphate [cytosol] → Diphosphate [periplasm]

866. Diphosphate diffusion extracellular to periplasm
   Diphosphate [extracellular space] ⇌ Diphosphate [periplasm]

867. Phenylpropanoate diffusion extracellular to periplasm
   Phenylpropanoate [extracellular space] ⇌ Phenylpropanoate [periplasm]

868. 3-phenylpropionate transport via proton symport, reversible, periplasmatic
   proton [periplasm] + Phenylpropanoate [periplasm] ⇌ proton [cytosol] + Phenylpropanoate [cytosol]

869. Probenecid Acyl Beta-D-Glucuronide diffusion extracellular to periplasm
   Probenecid Acyl Beta-D-Glucuronide [extracellular space] ⇌ Probenecid Acyl Beta-D-Glucuronide [periplasm]

870. Glucuronate transport in via proton symport Probenecid Acyl Beta-D-Glucuronide, periplasmatic
   proton [periplasm] + Probenecid Acyl Beta-D-Glucuronide [periplasm] → proton [cytosol] + Probenecid Acyl Beta-D-Glucuronide [cytosol]

871. beta-glucuronidase reaction product export Probenecid, periplasmatic
   Probenecid [cytosol] → Probenecid [periplasm]

872. Probenecid diffusion extracellular to periplasm
   Probenecid [extracellular space] ⇌ Probenecid [periplasm]

873. Prontosil Glucuronide diffusion extracellular to periplasm
   Prontosil Glucuronide [extracellular space] ⇌ Prontosil Glucuronide [periplasm]

874. Glucuronate transport in via proton symport Prontosil Glucuronide, periplasmatic
   proton [periplasm] + Prontosil Glucuronide [periplasm] → proton [cytosol] + Prontosil Glucuronide [cytosol]

875. beta-glucuronidase reaction product export Prontosil, periplasmatic
   Prontosil [cytosol] → Prontosil [periplasm]

876. Prontosil diffusion extracellular to periplasm
   Prontosil [extracellular space] ⇌ Prontosil [periplasm]

877. Propranolol Glucuronide diffusion extracellular to periplasm
   Propranolol Glucuronide [extracellular space] ⇌ Propranolol Glucuronide [periplasm]

878. Glucuronate transport in via proton symport Propranolol Glucuronide, periplasmatic
   proton [periplasm] + Propranolol Glucuronide [periplasm] → proton [cytosol] + Propranolol Glucuronide [cytosol]

879. beta-glucuronidase reaction product export Propranolol, periplasmatic
   Propranolol [cytosol] → Propranolol [periplasm]

880. Propranolol diffusion extracellular to periplasm
   Propranolol [extracellular space] ⇌ Propranolol [periplasm]

881. L-proline diffusion extracellular to periplasm
   L-proline [extracellular space] ⇌ L-proline [periplasm]

882. Transport of Proline via Pat4, periplasmatic
   L-proline [periplasm] ⇌ L-proline [cytosol]

883. L-proline transport via ABC system, periplasmatic
   ATP [cytosol] + Water [cytosol] + L-proline [periplasm] → ADP [cytosol] + proton [cytosol] + hydrogenphosphate [cytosol] + L-proline [cytosol]

884. L proline transport in via proton symport, periplasmatic
   proton [periplasm] + L-proline [periplasm] → proton [cytosol] + L-proline [cytosol]

885. Na+/Proline-L Symporter, periplasmatic
   Sodium [periplasm] + L-proline [periplasm] → Sodium [cytosol] + L-proline [cytosol]

886. Paroxetine Mii Glucuronide diffusion extracellular to periplasm
   Paroxetine Mii Glucuronide [extracellular space] ⇌ Paroxetine Mii Glucuronide [periplasm]

887. Glucuronate transport in via proton symport Paroxetine Mii Glucuronide, periplasmatic
   proton [periplasm] + Paroxetine Mii Glucuronide [periplasm] → proton [cytosol] + Paroxetine Mii Glucuronide [cytosol]

888. beta-glucuronidase reaction product export Paroxetine Mii, periplasmatic
   Paroxetine Mii [cytosol] → Paroxetine Mii [periplasm]

889. Paroxetine Mii diffusion extracellular to periplasm
   Paroxetine Mii [extracellular space] ⇌ Paroxetine Mii [periplasm]

890. Paroxetine Mi Glucuronide diffusion extracellular to periplasm
   Paroxetine Mi Glucuronide [extracellular space] ⇌ Paroxetine Mi Glucuronide [periplasm]

891. Glucuronate transport in via proton symport Paroxetine Mi Glucuronide, periplasmatic
   proton [periplasm] + Paroxetine Mi Glucuronide [periplasm] → proton [cytosol] + Paroxetine Mi Glucuronide [cytosol]

892. beta-glucuronidase reaction product export Paroxetine Mi, periplasmatic
   Paroxetine Mi [cytosol] → Paroxetine Mi [periplasm]

893. Paroxetine Mi diffusion extracellular to periplasm
   Paroxetine Mi [extracellular space] ⇌ Paroxetine Mi [periplasm]

894. pitavastatin-glucuronide diffusion extracellular to periplasm
   pitavastatin-glucuronide [extracellular space] ⇌ pitavastatin-glucuronide [periplasm]

895. Glucuronate transport in via proton symport pitavastatin-glucuronide, periplasmatic
   proton [periplasm] + pitavastatin-glucuronide [periplasm] → proton [cytosol] + pitavastatin-glucuronide [cytosol]

896. beta-glucuronidase reaction product export pitavastatin, periplasmatic
   pitavastatin [cytosol] → pitavastatin [periplasm]

897. pitavastatin diffusion extracellular to periplasm
   pitavastatin [extracellular space] ⇌ pitavastatin [periplasm]

898. pravastatin glucuronide diffusion extracellular to periplasm
   pravastatin glucuronide [extracellular space] ⇌ pravastatin glucuronide [periplasm]

899. Glucuronate transport in via proton symport pravastatin glucuronide, periplasmatic
   proton [periplasm] + pravastatin glucuronide [periplasm] → proton [cytosol] + pravastatin glucuronide [cytosol]

900. beta-glucuronidase reaction product export pravastatin, periplasmatic
   pravastatin [cytosol] → pravastatin [periplasm]

901. pravastatin diffusion extracellular to periplasm
   pravastatin [extracellular space] ⇌ pravastatin [periplasm]

902. Pyridoxamine diffusion extracellular to periplasm
   Pyridoxamine [extracellular space] ⇌ Pyridoxamine [periplasm]

903. Pyridoxamine transport via ECF transporter, periplasmatic
   ATP [cytosol] + Water [cytosol] + Pyridoxamine [periplasm] → ADP [cytosol] + proton [cytosol] + hydrogenphosphate [cytosol] + Pyridoxamine [cytosol]

904. Pyridoxine diffusion extracellular to periplasm
   Pyridoxine [extracellular space] ⇌ Pyridoxine [periplasm]

905. Pyridoxine transport via ECF transporter, periplasmatic
   ATP [cytosol] + Water [cytosol] + Pyridoxine [periplasm] → ADP [cytosol] + proton [cytosol] + hydrogenphosphate [cytosol] + Pyridoxine [cytosol]

906. Pyridoxal diffusion extracellular to periplasm
   Pyridoxal [extracellular space] ⇌ Pyridoxal [periplasm]

907. Pyridoxal transport via ECF transporter, periplasmatic
   ATP [cytosol] + Water [cytosol] + Pyridoxal [periplasm] → ADP [cytosol] + proton [cytosol] + hydrogenphosphate [cytosol] + Pyridoxal [cytosol]

908. Lactam N-Glucuronide Of R406 diffusion extracellular to periplasm
   Lactam N-Glucuronide Of R406 [extracellular space] ⇌ Lactam N-Glucuronide Of R406 [periplasm]

909. Glucuronate transport in via proton symport Lactam N-Glucuronide Of R406, periplasmatic
   proton [periplasm] + Lactam N-Glucuronide Of R406 [periplasm] → proton [cytosol] + Lactam N-Glucuronide Of R406 [cytosol]

910. beta-glucuronidase reaction product export R406, periplasmatic
   R406 [cytosol] → R406 [periplasm]

911. R406 diffusion extracellular to periplasm
   R406 [extracellular space] ⇌ R406 [periplasm]

912. Glucuronide R529 diffusion extracellular to periplasm
   Glucuronide R529 [extracellular space] ⇌ Glucuronide R529 [periplasm]

913. Glucuronate transport in via proton symport Glucuronide R529, periplasmatic
   proton [periplasm] + Glucuronide R529 [periplasm] → proton [cytosol] + Glucuronide R529 [cytosol]

914. beta-glucuronidase reaction product export R529, periplasmatic
   R529 [cytosol] → R529 [periplasm]

915. R529 diffusion extracellular to periplasm
   R529 [extracellular space] ⇌ R529 [periplasm]

916. R788 (Fostamatinib) diffusion extracellular to periplasm
   R788 (Fostamatinib) [extracellular space] ⇌ R788 (Fostamatinib) [periplasm]

917. regorafenib-N-?î?Ö-glucuronide diffusion extracellular to periplasm
   regorafenib-N-ß-glucuronide [extracellular space] ⇌ regorafenib-N-ß-glucuronide [periplasm]

918. Glucuronate transport in via proton symport regorafenib-glucuronide, periplasmatic
   proton [periplasm] + regorafenib-N-ß-glucuronide [periplasm] → proton [cytosol] + regorafenib-N-ß-glucuronide [cytosol]

919. beta-glucuronidase reaction product export regorafenib, periplasmatic
   Regorafenib [cytosol] → Regorafenib [periplasm]

920. Regorafenib diffusion extracellular to periplasm
   Regorafenib [extracellular space] ⇌ Regorafenib [periplasm]

921. Repaglinide Acyl-Beta-D-Glucuronide diffusion extracellular to periplasm
   Repaglinide Acyl-Beta-D-Glucuronide [extracellular space] ⇌ Repaglinide Acyl-Beta-D-Glucuronide [periplasm]

922. Glucuronate transport in via proton symport Repaglinide Acyl-Beta-D-Glucuronide, periplasmatic
   proton [periplasm] + Repaglinide Acyl-Beta-D-Glucuronide [periplasm] → proton [cytosol] + Repaglinide Acyl-Beta-D-Glucuronide [cytosol]

923. beta-glucuronidase reaction product export Repaglinide, periplasmatic
   Repaglinide [cytosol] → Repaglinide [periplasm]

924. Repaglinide diffusion extracellular to periplasm
   Repaglinide [extracellular space] ⇌ Repaglinide [periplasm]

925. Riboflavin diffusion extracellular to periplasm
   Riboflavin [extracellular space] ⇌ Riboflavin [periplasm]

926. riboflavin transport in via proton symport reversible, periplasmatic
   proton [periplasm] + Riboflavin [periplasm] ⇌ proton [cytosol] + Riboflavin [cytosol]

927. D-ribose diffusion extracellular to periplasm
   D-ribose [extracellular space] ⇌ D-ribose [periplasm]

928. D-ribose transport via ABC system, periplasmatic, EC 3.6.3.17
   ATP [cytosol] + Water [cytosol] + D-ribose [periplasm] → ADP [cytosol] + proton [cytosol] + hydrogenphosphate [cytosol] + D-ribose [cytosol]

929. D-ribose transport out via ABC system, periplasmatic
   ATP [cytosol] + Water [cytosol] + D-ribose [cytosol] → ADP [cytosol] + proton [cytosol] + hydrogenphosphate [cytosol] + D-ribose [periplasm]

930. L-Rhamnose diffusion extracellular to periplasm
   L-Rhamnose [extracellular space] ⇌ L-Rhamnose [periplasm]

931. L-rhamnose transport via proton symport, periplasmatic
   proton [periplasm] + L-Rhamnose [periplasm] ⇌ proton [cytosol] + L-Rhamnose [cytosol]

932. SKF 104557 Carbamyl Glucuronide diffusion extracellular to periplasm
   SKF 104557 Carbamyl Glucuronide [extracellular space] ⇌ SKF 104557 Carbamyl Glucuronide [periplasm]